De Novo Triacylglycerol Biosynthesis TG(i-19:0/i-22:0/i-24:0) (SMP0039806, PW040710)

Organism: Homo sapiens
Category: Metabolic

Reactions and transport
1. NADH + Dihydroxyacetone phosphate + Hydrogen Ion => NAD + Glycerol 3-phosphate; catalysed by Glycerol-3-phosphate dehydrogenase [NAD(+)], cytoplasmic (GPD1)
2. Isononadecanoyl-CoA + Glycerol 3-phosphate => Coenzyme A + LPA(i-19:0/0:0); catalysed by Glycerol-3-phosphate acyltransferase 1, mitochondrial (GPAM)
3. LPA(i-19:0/0:0) + Isodocosanoyl-CoA => Coenzyme A + PA(i-19:0/i-22:0); catalysed by 1-acyl-sn-glycerol-3-phosphate acyltransferase alpha (AGPAT1)
4. Water + PA(i-19:0/i-22:0) => DG(i-19:0/i-22:0/0:0) + Phosphate; catalysed by Phosphatidate phosphatase LPIN1 (LPIN1)
5. Isotetracosanoyl-CoA + DG(i-19:0/i-22:0/0:0) => Coenzyme A + TG(i-19:0/i-22:0/i-24:0); catalysed by Diacylglycerol O-acyltransferase 1 (DGAT1)

Linked pathways
Glycolysis via Dihydroxyacetone phosphate

Proteins
Glycerol-3-phosphate acyltransferase 1, mitochondrial (GPAM, Q9HCL2); Glycerol-3-phosphate dehydrogenase [NAD(+)], cytoplasmic (GPD1, P21695); 1-acyl-sn-glycerol-3-phosphate acyltransferase alpha (AGPAT1, Q99943); Diacylglycerol O-acyltransferase 1 (DGAT1, O75907); Phosphatidate phosphatase LPIN1 (LPIN1, Q14693)

Metabolites
Coenzyme A; DG(i-19:0/i-22:0/0:0); Dihydroxyacetone phosphate; Glycerol 3-phosphate; Hydrogen Ion; Isodocosanoyl-CoA; Isononadecanoyl-CoA; Isotetracosanoyl-CoA; LPA(i-19:0/0:0); NAD; NADH; PA(i-19:0/i-22:0); Phosphate; TG(i-19:0/i-22:0/i-24:0); Water

Summary
A triglyceride (TG, triacylglycerol, TAG, or triacylglyceride) is an ester derived from glycerol and three fatty acids. Triglycerides are the main constituents of body fat in humans and other animals, as well as vegetable fat. They are also present in the blood to enable the bidirectional transference of adipose fat and blood glucose from the liver, and are a major component of human skin oils. (Wikipedia) De novo biosynthesis of triglycerides is also known as the phosphatidic acid pathway, and it is mainly associated with the liver and adipose tissue. All membrane-localized enzymes are coloured dark green in the image. First, dihydroxyacetone phosphate (or glycerone phosphate) from glycolysis is used by the cytosolic enzyme glycerol-3-phosphate dehydrogenase [NAD(+)] to synthesize sn-glycerol 3-phosphate. Second, the mitochondrial outer membrane enzyme glycerol-3-phosphate acyltransferase esterifies an acyl-group to the sn-1 position of sn-glycerol 3-phosphate to form 1-acyl-sn-glycerol 3-phosphate (lysophosphatidic acid or LPA). The next three steps are localized to the endoplasmic reticulum membrane. The enzyme 1-acyl-sn-glycerol-3-phosphate acyltransferase converts LPA into phosphatidic acid (1,2-diacyl-sn-glycerol 3-phosphate) by esterifying an acyl-group to the sn-2 position of the glycerol backbone. Next, magnesium-dependent phosphatidate phosphatase catalyzes the conversion of phosphatidic acid into diacylglycerol. Last, the enzyme diacylglycerol O-acyltransferase synthesizes triacylglycerol from diacylglycerol and a fatty acyl-CoA.

References
PMID 18238778, PMID 21873652, PMID 16214399, PMID 8944226, PMID 24549054, PMID 7772607, PMID 14702039, PMID 17974005